Valine, leucine and isoleucine biosynthesis in Danio rerio
Subsystem of Path2Models BMID000000142036, a genome-scale metabolic model of Danio rerio. It holds 7 reactions and 4 genes.
The model assigns no subsystems; reactions are grouped by the KEGG pathway of their KEGG reaction, so a group may be only a fragment of its pathway. Arrows are two-way because the pipeline did not curate directions.

1. L-threonine ammonia-lyase (2-oxobutanoate-forming), EC 4.3.1.19
   NH4(+) + 2-oxobutanoate <=> L-threonine zwitterion  (intracellular)
   Genes: LOC100331665
   KEGG R00996

2. L-leucine:NAD+ oxidoreductase (deaminating), EC 1.4.1.9
   H(+) + NADH(2-) + NH4(+) + 4-methyl-2-oxopentanoate <=> L-leucine zwitterion + H2O + NAD(+)  (intracellular)
   Genes: bcat1 or bcat2
   KEGG R01088

3. L-Leucine:2-oxoglutarate aminotransferase, EC 2.6.1.42, 2.6.1.6, 2.6.1.67
   4-methyl-2-oxopentanoate + L-glutamate <=> L-leucine zwitterion + 2-oxoglutarate  (intracellular)
   Genes: bcat1 or bcat2
   KEGG R01090

4. L-Valine:2-oxoglutarate aminotransferase, EC 2.6.1.42, 2.6.1.6
   3-methyl-2-oxobutanoate + L-glutamate <=> L-valine zwitterion + 2-oxoglutarate  (intracellular)
   Genes: bcat1 or bcat2
   KEGG R01214

5. L-Isoleucine:2-oxoglutarate aminotransferase, EC 2.6.1.42, 2.6.1.67
   2-oxoglutarate + L-isoleucine zwitterion <=> (S)-3-methyl-2-oxovalerate + L-glutamate  (intracellular)
   Genes: bcat1 or bcat2 or il4i1
   KEGG R02199

6. L-Valine:pyruvate aminotransferase, EC 2.6.1.66
   3-methyl-2-oxobutanoate + L-alanine zwitterion <=> L-valine zwitterion + pyruvate  (intracellular)
   Genes: bcat1 or bcat2
   KEGG R01215

7. L-Valine:NAD+ oxidoreductase(deaminating), EC 1.4.1.23, 1.4.1.9
   H(+) + NADH(2-) + NH4(+) + 3-methyl-2-oxobutanoate <=> L-valine zwitterion + H2O + NAD(+)  (intracellular)
   Genes: bcat1 or bcat2
   KEGG R01434